HOT1A3_DRAM_genome_annotated_KO_2023_05_03_10_00_30_nogap_model_SEED_model (wosnat/HOT1A3-model): Arginine and proline metabolism
Organism: an organism or community that the file does not name
26 reactions and 21 genes.
The model file names no subsystems; reactions are grouped by the subsystem or pathway that their identifiers have in BiGG, VMH, KEGG or MetaCyc, so a group may be only a fragment of its pathway.

- 2-Oxoglutarate + N-Acetylornithine <-> L-Glutamate + 2-Acetamido-5-oxopentanoate in the cytosol_0. N2-Acetyl-L-ornithine:2-oxoglutarate aminotransferase (EC 2.6.1.11), encoded by ACZ81_RS01905.
- ATP + L-Glutamate -> ADP + L-Glutamyl 5-phosphate in the cytosol_0. ATP:L-glutamate 5-phosphotransferase (EC 2.7.2.11), encoded by ACZ81_RS19675 or ACZ81_RS09460.
- NADPH + H+ + L-Glutamyl 5-phosphate -> NADP + Phosphate + L-Glutamate5-semialdehyde in the cytosol_0. L glutamate 5 semialdehyde NADP plus 5 oxidoreductase phosphorylating (EC 1.2.1.41), encoded by ACZ81_RS09465.
- L-Glutamate5-semialdehyde -> H2O + H+ + 1-Pyrroline-5-carboxylate in the cytosol_0. L-glutamate 5-semialdehyde dehydratase (spontaneous), encoded by unknown gene.
- NADP + L-Proline <-> NADPH + 2 H+ + 1-Pyrroline-5-carboxylate in the cytosol_0. L-Proline:NADP+ 5-oxidoreductase (EC 1.5.1.2), encoded by ACZ81_RS14950.
- NAD + L-Proline <-> NADH + 2 H+ + 1-Pyrroline-5-carboxylate in the cytosol_0. L-Proline:NAD+ 5-oxidoreductase (EC 1.5.1.2), encoded by ACZ81_RS14950.
- H2O + NAD + L-Glutamate5-semialdehyde -> NADH + L-Glutamate + 2 H+ in the cytosol_0. L-Glutamate 5-semialdehyde:NAD+ oxidoreductase (EC 1.2.1.88, 1.5.1.12), encoded by ACZ81_RS02780.
- Acetyl-CoA + L-Glutamate -> CoA + H+ + N-Acetyl-L-glutamate in the cytosol_0. Acetyl-CoA:L-glutamate N-acetyltransferase (EC 2.3.1.1), encoded by ACZ81_RS02035.
- H2O + N-Succinyl-L-glutamate <-> L-Glutamate + Succinate in the cytosol_0. N-succinyl-L-glutamate amidohydrolase (EC 3.5.1.96), encoded by ACZ81_RS07435.
- H2O + 4-Guanidinobutanamide -> NH3 + 4-Guanidinobutanoate in the cytosol_0. 4-Guanidinobutanamide amidohydrolase (EC 3.5.1.4), encoded by ACZ81_RS19175.
- L-Arginine + H+ -> CO2 + Agmatine in the cytosol_0. L arginine carboxy lyase agmatine forming (EC 4.1.1.19), encoded by ACZ81_RS14025.
- H2O + Agmatine -> NH3 + N-Carbamoylputrescine in the cytosol_0. Agmatine iminohydrolase (EC 3.5.3.12), encoded by ACZ81_RS18155.
- H2O + 2 H+ + N-Carbamoylputrescine -> CO2 + NH3 + Putrescine in the cytosol_0. N-Carbamoylputrescine amidohydrolase (EC 3.5.1.53), encoded by ACZ81_RS18160.
- Acetyl-CoA + Putrescine -> CoA + H+ + N-Acetylputrescine in the cytosol_0. acetyl CoA putrescine N acetyltransferase (EC 2.3.1.57), encoded by ACZ81_RS06585.
- L-Arginine + Succinyl-CoA -> CoA + H+ + N2-Succinyl-L-arginine in the cytosol_0. succinyl-CoA:L-arginine N2-succinyltransferase (EC 2.3.1.109), encoded by ACZ81_RS01900 or ACZ81_RS12165.
- 2 H2O + 2 H+ + N2-Succinyl-L-arginine -> CO2 + 2 NH3 + N2-Succinyl-L-ornithine in the cytosol_0. N2-succinyl-L-arginine iminohydrolase (decarboxylating) (EC 2.6.1.69, 3.5.3.23), encoded by ACZ81_RS08435.
- D-Aspartate + 4-Hydroxy-2-oxoglutarate <-> Oxaloacetate + 4-Hydroxy-L-glutamate in the cytosol_0. D-Aspartate:2-oxoglutarate aminotransferase (EC 2.6.1.21), encoded by ACZ81_RS11185.
- 2 H2O + NADP + 3-Hydroxy-L-1-pyrroline-5-carboxylate <-> NADPH + H+ + 4-Hydroxy-L-glutamate in the cytosol_0. L-1-Pyrroline-3-hydroxy-5-carboxylate:NADP+ oxidoreductase (EC 1.5.1.12), encoded by ACZ81_RS02780.
- 2 H2O + NAD + 3-Hydroxy-L-1-pyrroline-5-carboxylate <-> NADH + H+ + 4-Hydroxy-L-glutamate in the cytosol_0. L-1-Pyrroline-3-hydroxy-5-carboxylate:NAD+ oxidoreductase (EC 1.5.1.12), encoded by ACZ81_RS02780.
- NADH + 2 H+ + 4-Hydroxy-L-glutamate <-> H2O + NAD + L-4-Hydroxyglutamatesemialdehyde in the cytosol_0. L-erythro-4-Hydroxyglutamate:NAD+ oxidoreductase (EC 1.5.1.12, 1.5.99.8), encoded by ACZ81_RS02780.
- H2O + O2 + gamma-L-Glutamylputrescine -> NH3 + H2O2 + gamma-glutamyl-gamma-butyraldehyde in the cytosol_0. rxn05124 (EC 1.4.3.-, 1.4.3.M3), encoded by ACZ81_RS15395.
- H2O + NAD + N-Succinyl-L-glutamate 5-semialdehyde -> NADH + 2 H+ + N-Succinyl-L-glutamate in the cytosol_0. N-succinyl-L-glutamate 5-semialdehyde:NAD+ oxidoreductase (EC 1.2.1.-, 1.2.1.71), encoded by ACZ81_RS01895.
- NADP + trans-4-Hydroxy-L-proline <-> NADPH + 2 H+ + 3-Hydroxy-L-1-pyrroline-5-carboxylate in the cytosol_0. trans-4-Hydroxy-L-proline:NADP+ 5-oxidoreductase (EC 1.5.1.2), encoded by ACZ81_RS14950.
- NAD + trans-4-Hydroxy-L-proline <-> NADH + 2 H+ + 3-Hydroxy-L-1-pyrroline-5-carboxylate in the cytosol_0. trans-4-Hydroxy-L-proline:NAD+ 5-oxidoreductase (EC 1.5.1.2), encoded by ACZ81_RS14950.
- NADPH + H+ + n-acetylglutamyl-phosphate -> NADP + Phosphate + 2-Acetamido-5-oxopentanoate in the cytosol_0. N acetyl L glutamate 5 semialdehyde NADP plus 5 oxidoreductase phosphrylating (EC 1.2.1.38), encoded by ACZ81_RS02060.
- H+ + (2S)-2-amino-5-[(3-aminopropyl)amino]pentanoate -> CO2 + Spermidine in the cytosol_0. carboxyspermidine carboxy-lyase (spermidine-forming) (EC 4.1.1.-, 4.1.1.96), encoded by ACZ81_RS15200.